Tryptophan metabolism in Methanosarcina acetivorans C2A
Subsystem of OptFlux repository model iMB745, a genome-scale metabolic model of Methanosarcina acetivorans C2A. It holds 2 reactions and 2 genes.
The model file names no subsystems; reactions are grouped by the subsystem or pathway that their identifiers have in BiGG, VMH, KEGG or MetaCyc, so a group may be only a fragment of its pathway.

1. Aldehyde dehydrogenase (indole-3-acetaldehyde, NAD), EC 1.2.1.3
   h2o + id3acald + nad -> 2 h + ind3ac + nadh  (cytoplasm)
   Genes: MA_RS15015 [MA2860]

2. Tryptophan transaminase, EC 2.6.1.27
   akg + trp-L <-> glu-L + indpyr  (cytoplasm)
   Genes: MA_RS04795 [MA0925]

Genes: MA_RS15015, MA_RS04795